glycolysis I (from glucose 6-phosphate) in an organism or community that the file does not name
Subsystem of GCA_025147485.1 (dienerlab/2026_strain_course), a genome-scale metabolic model of an organism or community that the file does not name. It holds 44 reactions and 15 genes.

1. 2-phospho-D-glycerate hydro-lyase (phosphoenolpyruvate-forming) (rxn00459_c0), EC 4.2.1.11
   2-Phospho-D-glycerate ⇌ H2O + Phosphoenolpyruvate  (cytosol)
   Genes: CP102263_1_2128 or CP102263_1_3385
   KEGG R00658; MetaNetX MNXR97932

2. ATP:pyruvate 2-O-phosphotransferase (rxn00148_c0), EC 2.7.1.40
   H+ + ADP + Phosphoenolpyruvate → Pyruvate + ATP  (cytosol)
   Genes: CP102263_1_765
   KEGG R00200; MetaNetX MNXR103371

3. ATP:pyruvate,water phosphotransferase (rxn00147_c0), EC 2.7.9.2
   Pyruvate + H2O + ATP → 3 H+ + Phosphate + AMP + Phosphoenolpyruvate  (cytosol)
   KEGG R00199; MetaNetX MNXR103140

4. GTP:pyruvate 2-O-phosphotransferase (rxn00304_c0), EC 2.7.1.40
   H+ + Phosphoenolpyruvate + GDP → Pyruvate + GTP  (cytosol)
   Genes: CP102263_1_765
   KEGG R00430; MetaNetX MNXR100460

5. CTP:pyruvate 2-O-phosphotransferase (rxn00411_c0), EC 2.7.1.40
   H+ + Phosphoenolpyruvate + CDP → Pyruvate + CTP  (cytosol)
   Genes: CP102263_1_765
   KEGG R00572; MetaNetX MNXR103373

6. CTP:D-fructose-6-phosphate 1-phosphotransferase (rxn00554_c0), EC 2.7.1.11
   CTP + D-fructose-6-phosphate → H+ + CDP + D-fructose-1,6-bisphosphate  (cytosol)
   Genes: CP102263_1_1115 or CP102263_1_3736
   KEGG R00767; MetaNetX MNXR106674

7. D-Fructose-1,6-bisphosphate 1-phosphohydrolase (rxn00549_c0), EC 3.1.3.11
   H2O + D-fructose-1,6-bisphosphate → Phosphate + D-fructose-6-phosphate  (cytosol)
   Genes: CP102263_1_2349
   KEGG R00762; MetaNetX MNXR106670

8. ATP:D-fructose-6-phosphate 1-phosphotransferase (rxn00545_c0), EC 2.7.1.11
   ATP + D-fructose-6-phosphate → H+ + ADP + D-fructose-1,6-bisphosphate  (cytosol)
   Genes: CP102263_1_1115 or CP102263_1_3736
   KEGG R00756; MetaNetX MNXR106666

9. D-fructose-1,6-bisphosphate D-glyceraldehyde-3-phosphate-lyase (glycerone-phosphate-forming) (rxn00786_c0), EC 4.1.2.13
   D-fructose-1,6-bisphosphate ⇌ Glycerone-phosphate + Glyceraldehyde3-phosphate  (cytosol)
   Genes: CP102263_1_2142
   KEGG R01068; MetaNetX MNXR99459

10. D-glyceraldehyde-3-phosphate aldose-ketose-isomerase (rxn00747_c0), EC 5.3.1.1
   Glyceraldehyde3-phosphate ⇌ Glycerone-phosphate  (cytosol)
   Genes: CP102263_1_160
   KEGG R01015; MetaNetX MNXR104918

11. Sedoheptulose 1,7-bisphosphate D-glyceraldehyde-3-phosphate-lyase (rxn01334_c0), EC 4.1.2.13
   Sedoheptulose 1,7-bisphosphate ⇌ Glycerone-phosphate + D-Erythrose4-phosphate  (cytosol)
   Genes: CP102263_1_2142
   KEGG R01829; MetaNetX MNXR99461

12. D-Fructose 1-phosphate D-glyceraldehyde-3-phosphate-lyase (rxn01870_c0), EC 4.1.2.13
   D-fructose-1-phosphate ⇌ Glycerone-phosphate + D-Glyceraldehyde  (cytosol)
   Genes: CP102263_1_2142
   KEGG R02568; MetaNetX MNXR99460

13. beta-D-fructose-1,6-bisphosphate D-glyceraldehyde-3-phosphate-lyase (glycerone-phosphate-forming) (rxn15116_c0), EC 4.1.2.13
   1,6-di-O-phosphonato-beta-D-fructofuranose ⇌ Glycerone-phosphate + Glyceraldehyde3-phosphate  (cytosol)
   Genes: CP102263_1_2142

14. D-Glyceraldehyde-3-phosphate:NAD+ oxidoreductase(phosphorylating) (rxn00781_c0), EC 1.2.1.12
   Phosphate + NAD + Glyceraldehyde3-phosphate ⇌ H+ + NADH + 1,3-Bisphospho-D-glycerate  (cytosol)
   Genes: CP102263_1_1735
   KEGG R01061; MetaNetX MNXR100040

15. ATP:3-phospho-D-glycerate 1-phosphotransferase (rxn01100_c0), EC 2.7.2.3
   ATP + 3-Phosphoglycerate ⇌ ADP + 1,3-Bisphospho-D-glycerate  (cytosol)
   Genes: CP102263_1_1991
   KEGG R01512; MetaNetX MNXR102538

16. 3-phospho-D-glycerate 1,2-phosphomutase (rxn01216_c0), EC 5.4.2.11
   H+ + 1,3-Bisphospho-D-glycerate → DPG  (cytosol)
   Genes: CP102263_1_3184
   KEGG R01662; MetaNetX MNXR107112

17. 2,3-bisphospho-D-glycerate 2-phosphohydrolase (rxn01104_c0), EC 5.4.2.11
   H2O + DPG → 2 H+ + Phosphate + 3-Phosphoglycerate  (cytosol)
   Genes: CP102263_1_3184

18. 2-Phospho-D-glycerate 2,3-phosphomutase (rxn01106_c0), EC 5.4.2.12
   2-Phospho-D-glycerate ⇌ 3-Phosphoglycerate  (cytosol)
   Genes: CP102263_1_1387 or CP102263_1_3184 or CP102263_1_628
   KEGG R01518; MetaNetX MNXR102547

19. UTP:D-fructose-6-phosphate 1-phosphotransferase (rxn00556_c0), EC 2.7.1.11
   UTP + D-fructose-6-phosphate → H+ + UDP + D-fructose-1,6-bisphosphate  (cytosol)
   Genes: CP102263_1_1115 or CP102263_1_3736
   KEGG R00769; MetaNetX MNXR106676

20. ITP:D-fructose-6-phosphate 1-phosphotransferase (rxn00557_c0), EC 2.7.1.11
   ITP + D-fructose-6-phosphate → H+ + IDP + D-fructose-1,6-bisphosphate  (cytosol)
   Genes: CP102263_1_1115 or CP102263_1_3736
   KEGG R00770; MetaNetX MNXR106677

21. ITP:pyruvate 2-O-phosphotransferase (rxn00517_c0), EC 2.7.1.40
   H+ + Phosphoenolpyruvate + IDP → Pyruvate + ITP  (cytosol)
   Genes: CP102263_1_765
   KEGG R00724; MetaNetX MNXR103374

22. ITP:Sedoheptulose 7-phosphate 1-phosphotransferase (rxn01348_c0), EC 2.7.1.11
   ITP + Sedoheptulose7-phosphate → H+ + IDP + Sedoheptulose 1,7-bisphosphate  (cytosol)
   Genes: CP102263_1_1115 or CP102263_1_3736

23. ITP:D-Tagatose 6-phosphate 1-phosphotransferase (rxn02317_c0), EC 2.7.1.11
   ITP + D-Tagatose 6-phosphate → H+ + IDP + D-Tagatose 1,6-biphosphate  (cytosol)
   Genes: CP102263_1_1115 or CP102263_1_3736
   KEGG R03239; MetaNetX MNXR108041

24. ITP:D-fructose-6-phosphate 1-phosphotransferase (rxn15066_c0), EC 2.7.1.11
   ITP + 6-O-phosphonato-beta-D-fructofuranose → H+ + IDP + 1,6-di-O-phosphonato-beta-D-fructofuranose  (cytosol)
   Genes: CP102263_1_1115 or CP102263_1_3736

25. beta-D-Fructose 1,6-bisphosphate 1-phosphohydrolase (rxn15494_c0), EC 3.1.3.11
   H2O + 1,6-di-O-phosphonato-beta-D-fructofuranose → Phosphate + 6-O-phosphonato-beta-D-fructofuranose  (cytosol)
   Genes: CP102263_1_2349

26. CTP:D-fructose-6-phosphate 1-phosphotransferase (rxn15063_c0), EC 2.7.1.11
   CTP + 6-O-phosphonato-beta-D-fructofuranose → H+ + CDP + 1,6-di-O-phosphonato-beta-D-fructofuranose  (cytosol)
   Genes: CP102263_1_1115 or CP102263_1_3736

27. Fructose-bisphosphatase (rxn33589_c0), EC 3.1.3.11
   H2O + 1,6-di-O-phosphonato-beta-D-fructofuranose → Phosphate + D-fructose-6-phosphate  (cytosol)
   Genes: CP102263_1_2349

28. D-glucose-6-phosphate aldose-ketose-isomerase (rxn00558_c0), EC 5.3.1.9
   D-glucose-6-phosphate ⇌ D-fructose-6-phosphate  (cytosol)
   Genes: CP102263_1_1572 or CP102263_1_3765
   KEGG R00771; MetaNetX MNXR106678

29. beta-D-Glucose 6-phosphate ketol-isomerase (rxn02380_c0), EC 5.3.1.9
   beta-D-Glucose 6-phosphate ⇌ D-fructose-6-phosphate  (cytosol)
   Genes: CP102263_1_1572 or CP102263_1_3765

30. UTP:D-fructose-6-phosphate 1-phosphotransferase (rxn15065_c0), EC 2.7.1.11
   UTP + 6-O-phosphonato-beta-D-fructofuranose → H+ + UDP + 1,6-di-O-phosphonato-beta-D-fructofuranose  (cytosol)
   Genes: CP102263_1_1115 or CP102263_1_3736

31. alpha-D-Glucose 6-phosphate ketol-isomerase (rxn15364_c0), EC 5.3.1.9
   6-O-phosphonato-alpha-D-glucopyranose ⇌ 6-O-phosphonato-beta-D-fructofuranose  (cytosol)
   Genes: CP102263_1_1572 or CP102263_1_3765

32. ATP:D-fructose-6-phosphate 1-phosphotransferase (rxn15493_c0), EC 2.7.1.11
   ATP + 6-O-phosphonato-beta-D-fructofuranose → H+ + ADP + 1,6-di-O-phosphonato-beta-D-fructofuranose  (cytosol)
   Genes: CP102263_1_1115 or CP102263_1_3736

33. CTP:Sedoheptulose 7-phosphate 1-phosphotransferase (rxn01346_c0), EC 2.7.1.11
   CTP + Sedoheptulose7-phosphate → H+ + CDP + Sedoheptulose 1,7-bisphosphate  (cytosol)
   Genes: CP102263_1_1115 or CP102263_1_3736

34. CTP:D-Tagatose 6-phosphate 1-phosphotransferase (rxn02315_c0), EC 2.7.1.11
   CTP + D-Tagatose 6-phosphate → H+ + CDP + D-Tagatose 1,6-biphosphate  (cytosol)
   Genes: CP102263_1_1115 or CP102263_1_3736
   KEGG R03237; MetaNetX MNXR108039

35. UTP:pyruvate 2-O-phosphotransferase (rxn00460_c0), EC 2.7.1.40
   H+ + UDP + Phosphoenolpyruvate → Pyruvate + UTP  (cytosol)
   Genes: CP102263_1_765
   KEGG R00659; MetaNetX MNXR103372

36. UTP:Sedoheptulose 7-phosphate 1-phosphotransferase (rxn01347_c0), EC 2.7.1.11
   UTP + Sedoheptulose7-phosphate → H+ + UDP + Sedoheptulose 1,7-bisphosphate  (cytosol)
   Genes: CP102263_1_1115 or CP102263_1_3736

37. UTP:D-Tagatose 6-phosphate 1-phosphotransferase (rxn02316_c0), EC 2.7.1.11
   UTP + D-Tagatose 6-phosphate → H+ + UDP + D-Tagatose 1,6-biphosphate  (cytosol)
   Genes: CP102263_1_1115 or CP102263_1_3736
   KEGG R03238; MetaNetX MNXR108040

38. dATP:pyruvate 2-O-phosphotransferase (rxn00840_c0), EC 2.7.1.40
   H+ + Phosphoenolpyruvate + dADP → Pyruvate + dATP  (cytosol)
   Genes: CP102263_1_765
   KEGG R01138; MetaNetX MNXR97145

39. dGTP:pyruvate 2-O-phosphotransferase (rxn01354_c0), EC 2.7.1.40
   H+ + Phosphoenolpyruvate + dGDP → Pyruvate + dGTP  (cytosol)
   Genes: CP102263_1_765
   KEGG R01858; MetaNetX MNXR95613

40. NTP:pyruvate O2-phosphotransferase (rxn01667_c0), EC 2.7.1.40
   H+ + Phosphoenolpyruvate + NDP → Pyruvate + NTP  (cytosol)
   Genes: CP102263_1_765
   KEGG R02320; MetaNetX MNXR107441

41. ATP:Sedoheptulose 7-phosphate 1-phosphotransferase (rxn01343_c0), EC 2.7.1.11
   ATP + Sedoheptulose7-phosphate → H+ + ADP + Sedoheptulose 1,7-bisphosphate  (cytosol)
   Genes: CP102263_1_1115 or CP102263_1_3736
   KEGG R01843; MetaNetX MNXR102510

42. alpha-D-Glucose 6-phosphate ketol-isomerase (rxn01977_c0), EC 5.3.1.9
   D-glucose-6-phosphate ⇌ beta-D-Glucose 6-phosphate  (cytosol)
   Genes: CP102263_1_1572 or CP102263_1_3765

43. ATP:D-tagatose-6-phosphate 1-phosphotransferase (rxn02314_c0), EC 2.7.1.11
   ATP + D-Tagatose 6-phosphate → H+ + ADP + D-Tagatose 1,6-biphosphate  (cytosol)
   Genes: CP102263_1_1115 or CP102263_1_3736
   KEGG R03236; MetaNetX MNXR102509

44. 3-Phospho-D-erythronate hydro-lyase (rxn02936_c0), EC 4.2.1.11
   3-Phospho-D-erythronate ⇌ H2O + Phosphoenol-4-deoxy-3-tetrulosonate  (cytosol)
   Genes: CP102263_1_2128 or CP102263_1_3385
   KEGG R04206; MetaNetX MNXR108733